One subsystem of EMBL GEMs Acidaminobacter hydrogenoformans DSM 2784, a genome-scale metabolic model of Acidaminobacter hydrogenoformans DSM 2784: 7 reactions and 7 genes.
The model file names no subsystems; reactions are grouped by the subsystem or pathway that their identifiers have in BiGG, VMH, KEGG or MetaCyc, so a group may be only a fragment of its pathway.

1. Allantoinase, EC 3.5.2.5
   Allantoin + H2O => Allantoate + H+  (cytosol)
   Genes: WP_092592742.1

2. Carbamate kinase, EC 2.7.2.2
   ATP + CO2 + Ammonium <=> ADP + Carbamoyl phosphate + 2 H+  (cytosol)
   Genes: WP_092590760.1 or WP_092590779.1

3. Carboxylic acid dissociation
   CO2 + H2O <=> Carbonic acid  (cytosol)
   Genes: WP_092593403.1

4. Nitric oxide reductase (rubredoxin)
   2 H+ + 2 Nitric oxide + 2 Rubredoxin reduced => H2O + Nitrous oxide + 2 Rubredoxin oxidized  (cytosol)
   Genes: (WP_092589687.1 and WP_092589896.1) or (WP_092589687.1 and WP_092590407.1)

5. Nitrite Reductase (Ubiquinole-8, periplasm)
   3 Ubiquinol-8 [cytosol] + 2 H+ [periplasm] + Nitrite [periplasm] => 3 Ubiquinone-8 [cytosol] + 2 H2O [periplasm] + Ammonium [periplasm]

6. Nitrite Reductase (Menaquinole-8, periplasm)
   3 Menaquinol 8 [cytosol] + 2 H+ [periplasm] + Nitrite [periplasm] => 3 Menaquinone 8 [cytosol] + 2 H2O [periplasm] + Ammonium [periplasm]

7. Ureidoglycolate hydrolase, EC 3.5.3.19
   2 H+ + H2O + (-)-Ureidoglycolate => CO2 + Glyoxylate + 2 Ammonium  (cytosol)

Genes: WP_092592742.1, WP_092590760.1, WP_092590779.1, WP_092593403.1, WP_092589687.1, WP_092589896.1, WP_092590407.1

Subsystem: Nitrogen metabolism